AGORA 1.03 Microbacterium gubbeenense DSM 15944: Thiamine metabolism
Organism: Microbacterium gubbeenense DSM 15944
4 reactions and 5 genes.

1. thiazole phosphate synthesis (THZPSN)
   ATP + L-cysteine + 1-deoxy-D-xylulose 5-phosphate + L-tyrosine -> 4-Hydroxy-benzyl alcohol + 4-Methyl-5-(2-phosphoethyl)-thiazole + L-alanine + AMP + carbon dioxide + Water + proton + Diphosphate  (cytosol)
   Genes: g.207197.CDS.1188 and unknown genes and (g.207197.CDS.1978 or g.207197.CDS.1518) and unknown gene

2. Thiamin Pyrophosphokinase (Ec 2.7.6.2) (TMDPK)
   ATP + Thiamin -> AMP + proton + Thiamine diphosphate  (cytosol)
   Genes: unknown gene

3. thiaminase (TMN), EC 3.5.99.2
   Water + Thiamin -> 4-Amino-5-hydroxymethyl-2-methylpyrimidine + 4-Methyl-5-(2-hydroxyethyl)-thiazole + proton  (cytosol)
   Genes: g.207197.CDS.752

4. thiamine-phosphate kinase (TMPK), EC 2.7.4.16
   ATP + Thiamin monophosphate -> ADP + Thiamine diphosphate  (cytosol)
   Genes: g.207197.CDS.537